# Cardiolipin Biosynthesis CL(a-13:0/i-15:0/18:2(9Z,11Z)/i-12:0) (SMP0046228, PW047134)

Organism: Homo sapiens
Category: Disease

## Description
Cardiolipin (CL) is an important component of the inner mitochondrial membrane where it constitutes about 20% of the total lipid composition. It is essential for the optimal function of numerous enzymes that are involved in mitochondrial energy metabolism. (Wikipedia) Cardiolipin biosynthesis occurs mainly in the mitochondria, but there also exists an alternative synthesis route for CDP-diacylglycerol that takes place in the endoplasmic reticulum. This second route may supplement this pathway. All membrane-localized enzymes are coloured dark green in the image. First, dihydroxyacetone phosphate (or glycerone phosphate) from glycolysis is used by the cytosolic enzyme glycerol-3-phosphate dehydrogenase [NAD(+)] to synthesize sn-glycerol 3-phosphate. Second, the mitochondrial outer membrane enzyme glycerol-3-phosphate acyltransferase esterifies an acyl-group to the sn-1 position of sn-glycerol 3-phosphate to form 1-acyl-sn-glycerol 3-phosphate (lysophosphatidic acid or LPA). Third, the enzyme 1-acyl-sn-glycerol-3-phosphate acyltransferase converts LPA into phosphatidic acid (PA or 1,2-diacyl-sn-glycerol 3-phosphate) by esterifying an acyl-group to the sn-2 position of the glycerol backbone. PA is then transferred to the inner mitochondrial membrane to continue cardiolipin synthesis. Fourth, magnesium-dependent phosphatidate cytidylyltransferase catalyzes the conversion of PA into CDP-diacylglycerol. Fifth, CDP-diacylglycerol--glycerol-3-phosphate 3-phosphatidyltransferase synthesizes phosphatidylglycerophosphate (PGP). Sixth, phosphatidylglycerophosphatase and protein-tyrosine phosphatase dephosphorylates PGP to form phosphatidylglycerol (PG). Last, cardiolipin synthase catalyzes the synthesis of cardiolipin by transferring a phosphatidyl group from a second CDP-diacylglycerol to PG. It requires a divalent metal cation cofactor. Newly synthesized cardiolipins undergo remodeling, a process carried out by the enzyme tafazzin. A mutated tafazzin gene disrupts this post-synthetic remodeling and causes Barth syndrome (BTHS), an X-linked human disease (PMID: 16973164). BTHS patients seem to lack acyl specificity and consequently, many potential cardiolipin species can exist (PMID: 16226238).

## Steps
1. NADH + Dihydroxyacetone phosphate + Hydrogen Ion => NAD + Glycerol 3-phosphate; catalyst: Glycerol-3-phosphate dehydrogenase [NAD(+)], cytoplasmic (GPD1)
2. Anteisotridecanoyl-CoA + Glycerol 3-phosphate => Coenzyme A + LPA(a-13:0/0:0); catalyst: Glycerol-3-phosphate acyltransferase 1, mitochondrial (GPAM)
3. Isopentadecanoyl-CoA + LPA(a-13:0/0:0) => Coenzyme A + PA(a-13:0/i-15:0); catalyst: 1-acyl-sn-glycerol-3-phosphate acyltransferase epsilon (AGPAT5)
4. Cytidine triphosphate + PA(a-13:0/i-15:0) => CDP-DG(a-13:0/i-15:0) + Pyrophosphate; catalyst: Phosphatidate cytidylyltransferase 2 (CDS2); EC 2.7.7.41
5. CDP-DG(a-13:0/i-15:0) + Glycerol 3-phosphate => Cytidine monophosphate + PGP(a-13:0/i-15:0); catalyst: CDP-diacylglycerol--glycerol-3-phosphate 3-phosphatidyltransferase, mitochondrial (PGS1); EC 2.7.8.5
6. Water + PGP(a-13:0/i-15:0) => PG(a-13:0/i-15:0) + Phosphate; catalyst: Phosphatidylglycerophosphatase and protein-tyrosine phosphatase 1 (PTPMT1)
7. CDP-DG(18:2(9Z,11Z)/i-12:0) + PG(a-13:0/i-15:0) => Cytidine monophosphate + CL(a-13:0/i-15:0/18:2(9Z,11Z)/i-12:0); catalyst: Cardiolipin synthase (CRLS1)

## Linked pathways
Glycolysis via Dihydroxyacetone phosphate

## Proteins
Phosphatidate cytidylyltransferase 2 (CDS2, O95674); Cardiolipin synthase (CRLS1, Q9UJA2); CDP-diacylglycerol--glycerol-3-phosphate 3-phosphatidyltransferase, mitochondrial (PGS1, Q32NB8); Glycerol-3-phosphate acyltransferase 1, mitochondrial (GPAM, Q9HCL2); Glycerol-3-phosphate dehydrogenase [NAD(+)], cytoplasmic (GPD1, P21695); Phosphatidylglycerophosphatase and protein-tyrosine phosphatase 1 (PTPMT1, Q8WUK0); 1-acyl-sn-glycerol-3-phosphate acyltransferase epsilon (AGPAT5, Q9NUQ2)

## Metabolites
Anteisotridecanoyl-CoA; CDP-DG(18:2(9Z,11Z)/i-12:0); CDP-DG(a-13:0/i-15:0); CL(a-13:0/i-15:0/18:2(9Z,11Z)/i-12:0); Coenzyme A; Cytidine monophosphate; Cytidine triphosphate; Dihydroxyacetone phosphate; Glycerol 3-phosphate; Hydrogen Ion; Isopentadecanoyl-CoA; LPA(a-13:0/0:0); NAD; NADH; PA(a-13:0/i-15:0); PG(a-13:0/i-15:0); PGP(a-13:0/i-15:0); Phosphate; Pyrophosphate; Water

## References
PMID 16678169, PMID 21173190, PMID 22409430, PMID 18238778, PMID 16460752, PMID 24549054, PMID 7772607, PMID 14702039, PMID 17974005